One subsystem of ecModel_batch_curated (Yeast-Species-GEMs, ec_yHMPu5000034710_Kluyveromyces_dobzhanskii_GEM), a genome-scale metabolic model of an organism that the file does not name: 6 reactions and 2 genes.

1. acetyl-CoA C-acetyltransferase, EC 2.3.1.9
   2 acetyl-CoA → acetoacetyl-CoA + CoA  (cytoplasm)
   Genes: A0A0A8L6J9_9SACH

2. acetyl-CoA C-acetyltransferase (reversible), EC 2.3.1.9
   acetoacetyl-CoA + CoA → 2 acetyl-CoA  (cytoplasm)
   Genes: A0A0A8L6J9_9SACH

3. hydroxymethylglutaryl CoA synthase (No1)
   acetoacetyl-CoA + acetyl-CoA + H2O + 0.0041646 prot_A0A0A8L4H2 → 3-hydroxy-3-methylglutaryl-CoA + CoA + H+  (cytoplasm)
   Genes: A0A0A8L4H2_9SACH

4. acetyl-CoA C-acetyltransferase, EC 2.3.1.9
   2 acetyl-CoA → acetoacetyl-CoA + CoA  (mitochondrion)
   Genes: A0A0A8L6J9_9SACH

5. acetyl-CoA C-acetyltransferase (reversible), EC 2.3.1.9
   acetoacetyl-CoA + CoA → 2 acetyl-CoA  (mitochondrion)
   Genes: A0A0A8L6J9_9SACH

6. hydroxymethylglutaryl CoA synthase (No1)
   acetoacetyl-CoA [mitochondrion] + acetyl-CoA [mitochondrion] + H2O [mitochondrion] + 0.0041646 prot_A0A0A8L4H2 [cytoplasm] → 3-hydroxy-3-methylglutaryl-CoA [mitochondrion] + CoA [mitochondrion] + H+ [mitochondrion]
   Genes: A0A0A8L4H2_9SACH

Subsystem: Synthesis and degradation of ketone bodies